# Nitrogen cycle - Cystobacter fuscus
KEGG pathway cfus01310
Organism: Cystobacter fuscus (Prokaryotes > Bacteria > Myxococcota > Cystobacter)
Genes are placed on KEGG's reference pathway by orthology. The organism may not use every step.
Class: Pathway map

[Assimilatory nitrate reduction, nitrate => ammonia (module M00531, complete in this genome)]
1) Nitrate => Nitrite. Nitrite + Acceptor + H2O <=> Nitrate + Reduced acceptor (R00798, EC 1.7.99.-). Catalysed by assimilatory nitrate reductase catalytic subunit: CYFUS_007464; nitrate reductase (cytochrome): CYFUS_003338.
2) Nitrite => Ammonia. Ammonia + 3 NAD+ + 2 H2O <=> Nitrite + 3 NADH + 3 H+ (R00787, EC 1.7.1.4). Catalysed by nitrite reductase [NAD(P)H] small subunit: CYFUS_007466; nitrite reductase [NAD(P)H] large subunit: CYFUS_007465. Alternatively: Ammonia + 3 NADP+ + 2 H2O <=> Nitrite + 3 NADPH + 3 H+ (R00789, EC 1.7.1.4). Catalysed by nitrite reductase [NAD(P)H] small subunit: CYFUS_007466; nitrite reductase [NAD(P)H] large subunit: CYFUS_007465.

[Further reactions]
Hydroxylamine => Nitrite. Hydroxylamine + H2O + 4 Ferricytochrome c <=> Nitrite + 4 Ferrocytochrome c + 5 H+ (R10164, EC 1.7.2.6). Catalysed by hydroxylamine dehydrogenase: CYFUS_008857.
Nitric oxide => Nitrous oxide. 2 Nitric oxide + 2 Ferrocytochrome c + 2 H+ <=> Nitrous oxide + 2 Ferricytochrome c + H2O (R00294, EC 1.7.2.5). Catalysed by nitric oxide reductase subunit B: CYFUS_008621.
Nitrate => Nitrite. 2 Ferrocytochrome + Nitrate <=> 2 Ferricytochrome + Nitrite + H2O (R03071, EC 1.9.6.1). Catalysed by nitrate reductase (cytochrome): CYFUS_003338.
Nitrite => Ammonia. Ammonia + 2 H2O + 6 Ferricytochrome c <=> Nitrite + 6 Ferrocytochrome c + 6 H+ (R05712, EC 1.7.2.2). Catalysed by cytochrome c nitrite reductase small subunit: CYFUS_003339.

[Modules complete in this genome]
Assimilatory nitrate reduction, nitrate => ammonia (M00531)
